Organism: Saccharomyces cerevisiae S288C
Source: YMDB

## Proteins
Probable 1-acyl-sn-glycerol-3-phosphate acyltransferase (SLC1, YDL052C, P33333); Glycerol-3-phosphate O-acyltransferase 1 (GPT1, YBL011W, P32784); Glycerol-3-phosphate O-acyltransferase 2 (GPT2, YKR067W, P36148); Lysophospholipid acyltransferase (ALE1, YOR175C, Q08548); CDP-diacylglycerol--glycerol-3-phosphate 3-phosphatidyltransferase (PGS1, YCL004W, P25578); Phosphatidate cytidylyltransferase (CDS1, YBR029C, P38221); Cardiolipin synthase (CRD1, YDL142C, Q07560); Lipase 5 (TGL5, YOR081C, Q12043); Lipase 4 (TGL4, YKR089C, P36165); Phosphatidylglycerophosphatase GEP4, mitochondrial (GEP4, YHR100C, P38812); Taz1p (N1NWI7); Cld1p (N1P9W4); Mitochondrial distribution and morphology protein 35 (MDM35, YKL053C-A, O60200); Mitochondrial distribution and morphology protein 10 (MDM10, YAL010C, P18409); Maintenance of mitochondrial morphology protein 1 (MMM1, YLL006W, P41800); Mitochondrial distribution and morphology protein 34 (MDM34, YGL219C, P53083); Phosphatidate cytidylyltransferase, mitochondrial (TAM41, YGR046W, P53230); Protein UPS1, mitochondrial (UPS1, YLR193C, Q05776); Lysophosphatidic acid:oleoyl-CoA acyltransferase 1 (LOA1, YPR139C, Q06508); Mitochondrial distribution and morphology protein 12 (MDM12, YOL009C, Q92328)

## Metabolites
Coenzyme A; Glycerol 3-phosphate; Pyrophosphate; LPA(16:0/0:0); Cytidine triphosphate; Palmityl-CoA; Dihydroxyacetone phosphate; Cytidine monophosphate; NADPH; NADP; hexadec-2-enoyl-CoA; palmitoyl-CoA; hydron; water; phosphate; PA(16:0/16:1(9Z)); CL(16:1(11Z)/16:1(9Z)/18:0/20:1(13Z)); 1-MLCL(0:0/16:0/16:0/16:0); 2-MLCL(16:0/16:0/16:0/0:0); CDP-DG(16:1(11Z)/16:1(9Z)); CDP-DG(18:0/20:1(13Z)); PA(16:1(11Z)/16:1(9Z)); PGP(16:1(11Z)/16:1(9Z)); PG(16:1(11Z)/16:1(9Z)); Glycerone phosphate

## Reactions of these enzymes among the pathway's metabolites
1. PA(16:1(11Z)/16:1(9Z)) + Hydrogen Ion + Cytidine triphosphate => Pyrophosphate + CDP-DG(16:1(11Z)/16:1(9Z)); enzyme: Phosphatidate cytidylyltransferase (CDS1), Phosphatidate cytidylyltransferase, mitochondrial (TAM41)
2. CDP-DG(16:1(11Z)/16:1(9Z)) + Glycerol 3-phosphate => PGP(16:1(11Z)/16:1(9Z)) + Hydrogen Ion + Cytidine monophosphate; enzyme: CDP-diacylglycerol--glycerol-3-phosphate 3-phosphatidyltransferase (PGS1)
3. PGP(16:1(11Z)/16:1(9Z)) + Water => Phosphate + PG(16:1(11Z)/16:1(9Z)); enzyme: Phosphatidylglycerophosphatase GEP4, mitochondrial (GEP4)
4. PG(16:1(11Z)/16:1(9Z)) + CDP-DG(18:0/20:1(13Z)) => Cytidine monophosphate + Hydrogen Ion + CL(16:1(11Z)/16:1(9Z)/18:0/20:1(13Z)); enzyme: Cardiolipin synthase (CRD1)
5. CL(16:1(11Z)/16:1(9Z)/18:0/20:1(13Z)) => 1-MLCL(0:0/16:0/16:0/16:0); enzyme: Cld1p (N1P9W4)
6. 2-MLCL(16:0/16:0/16:0/0:0) => CL(16:1(11Z)/16:1(9Z)/18:0/20:1(13Z)); enzyme: Taz1p (N1NWI7)

Pathway: Cardiolipin Biosynthesis CL(16:1(11Z)/16:1(9Z)/18:0/20:1(13Z)) (PW012712)